Purine catabolism in Bacteroides nov ERR1022361
Subsystem of AGORA2 Bacteroides nov ERR1022361, a genome-scale metabolic model of Bacteroides nov ERR1022361, version 2.01. It holds 8 reactions and 8 genes.

1. 5aizc decarboxylase (5AIZCDC), EC 4.1.1.21
   5-amino-1-(5-phospho-D-ribosyl)imidazole-4-carboxylate + H+ -> 5-amino-1-(5-phospho-D-ribosyl)imidazole + CO2  (cytosol)
   Genes: (unknown gene and ERR1022361.contigs.RAST.CDS.2910) or ERR1022361.contigs.RAST.CDS.2910

2. 5-Nucleotidase (IMP) (NTD11), EC 3.1.3.5, 3.1.3.99
   H2O + IMP -> Inosine + phosphate  (cytosol)
   Genes: ERR1022361.contigs.RAST.CDS.1283 or ERR1022361.contigs.RAST.CDS.2600 or ERR1022361.contigs.RAST.CDS.2601

3. Purine-Nucleoside Phosphorylase (Inosine) (PUNP5), EC 2.4.2.1, 2.4.2.15
   Inosine + phosphate <-> Hypoxanthine + alpha-D-Ribose 1-phosphate  (cytosol)
   Genes: ERR1022361.contigs.RAST.CDS.1438 or ERR1022361.contigs.RAST.CDS.1474

4. Purine-Nucleoside Phosphorylase (Deoxyinosine) (PUNP6), EC 2.4.2.1, 2.4.2.4
   Deoxyinosine + phosphate <-> 2-Deoxy-D-ribose 1-phosphate + Hypoxanthine  (cytosol)
   Genes: ERR1022361.contigs.RAST.CDS.1474 or ERR1022361.contigs.RAST.CDS.1438

5. Purine-Nucleoside Phosphorylase (Deoxyadenosine) (PUNP2), EC 2.4.2.1
   2-deoxyadenosine + phosphate <-> 2-Deoxy-D-ribose 1-phosphate + Adenine  (cytosol)
   Genes: ERR1022361.contigs.RAST.CDS.1438 or ERR1022361.contigs.RAST.CDS.1474

6. Purine-Nucleoside Phosphorylase (Deoxyguanosine) (PUNP4), EC 2.4.2.1, 2.4.2.4
   Deoxyguanosine + phosphate <-> 2-Deoxy-D-ribose 1-phosphate + Guanine  (cytosol)
   Genes: ERR1022361.contigs.RAST.CDS.1438 or ERR1022361.contigs.RAST.CDS.1474

7. Purine-Nucleoside Phosphorylase (Guanosine) (PUNP3), EC 2.4.2.1, 2.4.2.15
   Guanosine + phosphate <-> Guanine + alpha-D-Ribose 1-phosphate  (cytosol)
   Genes: ERR1022361.contigs.RAST.CDS.1474 or ERR1022361.contigs.RAST.CDS.1438

8. Xanthine phosphoribosyltransferase, reversible (XPPTr), EC 2.4.2.22, 2.4.2.8
   Diphosphate + Xanthosine 5-phosphate <-> 5-Phospho-alpha-D-ribose 1-diphosphate + Xanthine  (cytosol)
   Genes: ERR1022361.contigs.RAST.CDS.611 or ERR1022361.contigs.RAST.CDS.3363